# Fatty acid degradation - Corynebacterium diphtheriae 31A
KEGG pathway cdz00071
Organism: Corynebacterium diphtheriae 31A (Prokaryotes > Bacteria > Actinomycetota > Corynebacterium)
Derived from the reference map by orthology, which does not show that the pathway is active here.
Class: Metabolism > Lipid metabolism

## Reactions
Hexadecanoic acid <=> Palmitoyl-CoA. ATP + Hexadecanoic acid + CoA <=> AMP + Palmitoyl-CoA + Diphosphate (R01280, EC 6.2.1.3). Catalysed by long-chain-fatty-acid---CoA ligase: fadD2 (CD31A_1731), fadD6 (CD31A_0387), fadD7 (CD31A_0388).
Primary alcohol <=> Aldehyde. Primary alcohol + NAD+ <=> Aldehyde + NADH + H+ (R00623, EC 1.1.1.1). Catalysed by alcohol dehydrogenase, propanol-preferring: adhA (CD31A_2129), adhB (CD31A_2139).

## Modules complete in this genome
beta-Oxidation, acyl-CoA synthesis (M00086)
